A KEGG organism pathway
Organism: Klebsiella pneumoniae subsp. pneumoniae KPNIH24 (Prokaryotes > Bacteria > Enterobacteria > Klebsiella)
The steps and any description are KEGG's general ones. This genome's genes are matched to them by orthology.

Genes
  fimA (KPNIH24_07105): type-1 fimbrial protein subunit A [K07345]
  KPNIH24_08470: fimbrial protein [K07345]
  KPNIH24_08505: fimbrial protein [K07345]
  KPNIH24_15245: fimbrial protein [K07345]
  KPNIH24_22270: fimbrial protein [K07345]

This pathway is Shigellosis - Klebsiella pneumoniae subsp. pneumoniae KPNIH24.
KEGG pathway kph05131
Class: Human Diseases > Infectious disease: bacterial
